D-Glutamine and D-glutamate metabolism in Chlamydia trachomatis serovar L2 (strain 434/Bu / ATCC VR-902B)
Subsystem of Path2Models BMID000000141194, a genome-scale metabolic model of Chlamydia trachomatis serovar L2 (strain 434/Bu / ATCC VR-902B). It holds 5 reactions and 5 genes.
The model assigns no subsystems; reactions are grouped by the KEGG pathway of their KEGG reaction, so a group may be only a fragment of its pathway. Arrows are two-way because the pipeline did not curate directions.

1. UDP-N-acetylmuramoyl-L-alanine:D-glutamate ligase(ADP-forming), EC 6.3.2.9
   H(+) + ADP + phosphate + UDP-N-acetylmuramoyl-L-alanyl-D-glutamate(4-) <=> UDP-N-acetylmuramoyl-L-alaninate(3-) + ATP + D-glutamate  (intracellular)
   Genes: CTL0127 or MetaCyc_GJU4_807_MONOMER

2. glutamate racemase, EC 5.1.1.3
   L-glutamate <=> D-glutamate  (intracellular)

3. UDP-N-acetylmuramate:L-alanine ligase (ADP-forming), EC 6.3.2.8
   H(+) + UDP-N-acetylmuramoyl-L-alaninate(3-) + ADP + phosphate <=> ATP + L-alanine zwitterion + UDP-N-acetyl-alpha-D-muramate  (intracellular)
   Genes: CTL0131 or MetaCyc_GJU4_811_MONOMER

4. L-glutamate:NAD+ oxidoreductase (deaminating), EC 1.4.1.2, 1.4.1.3, 1.4.1.4
   H2O + NAD(+) + L-glutamate <=> H(+) + NADH(2-) + NH4(+) + 2-oxoglutarate  (intracellular)
   Genes: CTL0005

5. L-Glutamate:NADP+ oxidoreductase (deaminating), EC 1.4.1.13, 1.4.1.2, 1.4.1.3, 1.4.1.4
   H2O + NADP(+) + L-glutamate <=> H(+) + NH4(+) + 2-oxoglutarate + NADPH  (intracellular)
   Genes: CTL0005

Genes: CTL0131, MetaCyc_GJU4_811_MONOMER, CTL0127, MetaCyc_GJU4_807_MONOMER, CTL0005